One subsystem of AGORA2 Helicobacter pylori GAM246Ai, a genome-scale metabolic model of Helicobacter pylori GAM246Ai, version 2.01: 8 reactions and 6 genes.
Reactions are grouped by the subsystem they have in other AGORA2 strains.

1. (5-Glutamyl)-peptide:amino-acid 5-glutamyltransferase, EC 2.3.2.2
   L-3-Cyanoalanine + L-glutamate + H+ <=> gamma-Glutamyl-beta-cyanoalanine + H2O  (cytoplasm)
   Genes: HMPREF1409_RS08100
   MetaNetX MNXR74185

2. (5-Glutamyl)-peptide:amino-acid 5-glutamyltransferase, EC 2.3.2.2
   L-3-Cyanoalanine + L-glutamate + 2 H+ => gamma-Glutamyl-3-aminopropiononitrile + CO2 + H2O  (cytoplasm)
   Genes: HMPREF1409_RS08100
   MetaNetX MNXR79647

3. Alanyl Aminopeptidase (Cys-Gly), EC 3.4.11.1, 3.4.11.2, 3.4.11.23, 3.4.13.-, 3.4.13.18
   L-cysteinylglycine + H2O => L-cysteine + Glycine  (cytoplasm)
   Genes: WP_001946964.1 or HMPREF1409_RS04350 or HMPREF1409_RS08620
   Rhea 28786; KEGG R00899; MetaNetX MNXR95828

4. Gamma-Glutamylcysteine Synthetase, EC 6.3.2.2
   ATP + L-cysteine + L-glutamate => ADP + gamma-L-Glutamyl-L-cysteine + H+ + phosphate  (cytoplasm)
   Rhea 13288; KEGG R00894; MetaNetX MNXR100074

5. Glutathione Synthetase, EC 6.3.2.3
   ATP + gamma-L-Glutamyl-L-cysteine + Glycine => ADP + Reduced glutathione + H+ + phosphate  (cytoplasm)
   Rhea 13560; KEGG R00497; MetaNetX MNXR100450

6. Glutathione:poly(4-glutamyl-cysteinyl)glycine 4-glutamylcysteinyltransferase
   (gamma-Glutamylcysteine)n-glycine + Reduced glutathione <=> [Glu(-Cys)]n+1-Gly + Glycine  (cytoplasm)
   Genes: WP_002207191.1

7. Gamma-glutamyltransferase, EC 2.3.2.2
   L-cysteinylglycine + L-glutamate => Reduced glutathione + H2O  (cytoplasm)
   Genes: HMPREF1409_RS08100
   MetaNetX MNXR31648

8. trypanothione:hydroperoxide oxidoreductase
   N1,N8-Bis(glutathionyl)spermidine + Hydroperoxide <=> H2O + ROH + Trypanothione disulfide  (cytoplasm)
   Genes: WP_001947029.1

Subsystem: Glutathione metabolism